Reactions with no subsystem in an organism or community that the file does not name (part 333 of 494)
Subsystem of ME_matrix_GlcAer_WT (opencobra/cobratoolbox), a genome-scale metabolic model of an organism or community that the file does not name. It holds 61636 reactions.

- YicE_ade_cplx_R -> YicE_ade[p]_cplx_R. ADEt2rpp_YicE[p]_F, no gene assigned.
- PhoE_ade[e]_cplx -> PhoE_ade[p]_cplx. ADEtex_PhoE[e]_B, no gene assigned.
- PhoE_ade[p]_cplx_R -> PhoE_ade[e]_cplx_R. ADEtex_PhoE[e]_F, no gene assigned.
- OmpF_ade[e]_cplx -> OmpF_ade[p]_cplx. ADEtex_OmpF[e]_B, no gene assigned.
- OmpF_ade[p]_cplx_R -> OmpF_ade[e]_cplx_R. ADEtex_OmpF[e]_F, no gene assigned.
- OmpN_ade[e]_cplx -> OmpN_ade[p]_cplx. ADEtex_OmpN[e]_B, no gene assigned.
- OmpN_ade[p]_cplx_R -> OmpN_ade[e]_cplx_R. ADEtex_OmpN[e]_F, no gene assigned.
- OmpC_ade[e]_cplx -> OmpC_ade[p]_cplx. ADEtex_OmpC[e]_B, no gene assigned.
- OmpC_ade[p]_cplx_R -> OmpC_ade[e]_cplx_R. ADEtex_OmpC[e]_F, no gene assigned.
- NupG_adn[p]_cplx -> NupG_adn_cplx. ADNt2pp_NupG[p]_B, no gene assigned.
- NupC_adn[p]_cplx -> NupC_adn_cplx. ADNt2pp_NupC[p]_B, no gene assigned.
- XapB_adn[p]_cplx -> XapB_adn_cplx. ADNt2rpp_XapB[p]_B, no gene assigned.
- XapB_adn_cplx_R -> XapB_adn[p]_cplx_R. ADNt2rpp_XapB[p]_F, no gene assigned.
- Tsx_adn[e]_cplx -> Tsx_adn[p]_cplx. ADNtex_Tsx[e]_B, no gene assigned.
- Tsx_adn[p]_cplx_R -> Tsx_adn[e]_cplx_R. ADNtex_Tsx[e]_F, no gene assigned.
- BtuC_BtuD_BtuF_adocbl[p]_cplx -> BtuC_BtuD_BtuF_adocbl_cplx. ADOCBLabcpp_BtuC_BtuD_BtuF[p]_B, no gene assigned.
- BtuB_TonB_ExbD_ExbB_adocbl[e]_cplx -> BtuB_TonB_ExbD_ExbB_adocbl[p]_cplx. ADOCBLtonex_BtuB_TonB_ExbD_ExbB[e]_B, no gene assigned.
- AmiB_anhgm3p[p]_cplx -> AmiB_LalaDgluMdap[p]_cplx. AGM3PApp_AmiB[p]_B, no gene assigned.
- AmiA_anhgm3p[p]_cplx -> AmiA_LalaDgluMdap[p]_cplx. AGM3PApp_AmiA[p]_B, no gene assigned.
- AmiC_anhgm3p[p]_cplx -> AmiC_LalaDgluMdap[p]_cplx. AGM3PApp_AmiC[p]_B, no gene assigned.
- AmpG_anhgm3p[p]_cplx -> AmpG_anhgm3p_cplx. AGM3Pt2pp_AmpG[p]_B, no gene assigned.
- AmiC_anhgm4p[p]_cplx -> AmiC_LalaDgluMdapDala[p]_cplx. AGM4PApp_AmiC[p]_B, no gene assigned.
- AmiB_anhgm4p[p]_cplx -> AmiB_LalaDgluMdapDala[p]_cplx. AGM4PApp_AmiB[p]_B, no gene assigned.
- AmiA_anhgm4p[p]_cplx -> AmiA_LalaDgluMdapDala[p]_cplx. AGM4PApp_AmiA[p]_B, no gene assigned.
- AmpG_anhgm4p[p]_cplx -> AmpG_anhgm4p_cplx. AGM4Pt2pp_AmpG[p]_B, no gene assigned.
- AmpG_anhgm[p]_cplx -> AmpG_anhgm_cplx. AGMt2pp_AmpG[p]_B, no gene assigned.
- PhoE_agm[e]_cplx -> PhoE_agm[p]_cplx. AGMtex_PhoE[e]_B, no gene assigned.
- PhoE_agm[p]_cplx_R -> PhoE_agm[e]_cplx_R. AGMtex_PhoE[e]_F, no gene assigned.
- OmpF_agm[e]_cplx -> OmpF_agm[p]_cplx. AGMtex_OmpF[e]_B, no gene assigned.
- OmpF_agm[p]_cplx_R -> OmpF_agm[e]_cplx_R. AGMtex_OmpF[e]_F, no gene assigned.
- OmpN_agm[e]_cplx -> OmpN_agm[p]_cplx. AGMtex_OmpN[e]_B, no gene assigned.
- OmpN_agm[p]_cplx_R -> OmpN_agm[e]_cplx_R. AGMtex_OmpN[e]_F, no gene assigned.
- OmpC_agm[e]_cplx -> OmpC_agm[p]_cplx. AGMtex_OmpC[e]_B, no gene assigned.
- OmpC_agm[p]_cplx_R -> OmpC_agm[e]_cplx_R. AGMtex_OmpC[e]_F, no gene assigned.
- CusC_CusF_CusB_CusA_ag_cplx -> CusC_CusF_CusB_CusA_ag[e]_cplx. AGt3_CusC_CusF_CusB_CusA_B, no gene assigned.
- CusC_CusF_CusB_CusA_cplx_inact -> CusC_CusF_CusB_CusA_cplx + DM_CusC_CusF_CusB_CusA_cplx_ProtM_min_slack + DM_CusC_CusF_CusB_CusA_cplx_ProtM_max_slack. CusC_CusF_CusB_CusA_DREC, no gene assigned.
- CusC_CusF_CusB_CusA_cplx + DM_CusC_CusF_CusB_CusA_cplx_ProtM_min_slack + 100000 DM_CusC_CusF_CusB_CusA_cplx_ProtM_max_slack ->. DM_CusC_CusF_CusB_CusA_cplx, no gene assigned.
- KgtP_akg[p]_cplx -> KgtP_akg_cplx. AKGt2rpp_KgtP[p]_B, no gene assigned.
- KgtP_akg_cplx_R -> KgtP_akg[p]_cplx_R. AKGt2rpp_KgtP[p]_F, no gene assigned.
- PhoE_akg[e]_cplx -> PhoE_akg[p]_cplx. AKGtex_PhoE[e]_B, no gene assigned.
- PhoE_akg[p]_cplx_R -> PhoE_akg[e]_cplx_R. AKGtex_PhoE[e]_F, no gene assigned.
- OmpF_akg[e]_cplx -> OmpF_akg[p]_cplx. AKGtex_OmpF[e]_B, no gene assigned.
- OmpF_akg[p]_cplx_R -> OmpF_akg[e]_cplx_R. AKGtex_OmpF[e]_F, no gene assigned.
- OmpN_akg[e]_cplx -> OmpN_akg[p]_cplx. AKGtex_OmpN[e]_B, no gene assigned.
- OmpN_akg[p]_cplx_R -> OmpN_akg[e]_cplx_R. AKGtex_OmpN[e]_F, no gene assigned.
- OmpC_akg[e]_cplx -> OmpC_akg[p]_cplx. AKGtex_OmpC[e]_B, no gene assigned.
- OmpC_akg[p]_cplx_R -> OmpC_akg[e]_cplx_R. AKGtex_OmpC[e]_F, no gene assigned.
- DdpA_mono + DdpB_mono + DdpC_mono + DdpD_mono + DdpF_mono -> DdpA_DdpB_DdpC_DdpD_DdpF_cplx. DdpA_DdpB_DdpC_DdpD_DdpF_cplx_FORM, no gene assigned.
- DdpA_DdpB_DdpC_DdpD_DdpF_alaala[p]_cplx -> DdpA_DdpB_DdpC_DdpD_DdpF_alaala_cplx. ALAALAabcpp_DdpA_DdpB_DdpC_DdpD_DdpF[p]_B, no gene assigned.
- DppA_DppB_DppC_DppD_DppF_alaala[p]_cplx -> DppA_DppB_DppC_DppD_DppF_alaala_cplx. ALAALAabcpp_DppA_DppB_DppC_DppD_DppF[p]_B, no gene assigned.
- PhoE_alaala[e]_cplx -> PhoE_alaala[p]_cplx. ALAALAtex_PhoE[e]_B, no gene assigned.
- PhoE_alaala[p]_cplx_R -> PhoE_alaala[e]_cplx_R. ALAALAtex_PhoE[e]_F, no gene assigned.
- OmpF_alaala[e]_cplx -> OmpF_alaala[p]_cplx. ALAALAtex_OmpF[e]_B, no gene assigned.
- OmpF_alaala[p]_cplx_R -> OmpF_alaala[e]_cplx_R. ALAALAtex_OmpF[e]_F, no gene assigned.
- OmpN_alaala[e]_cplx -> OmpN_alaala[p]_cplx. ALAALAtex_OmpN[e]_B, no gene assigned.
- OmpN_alaala[p]_cplx_R -> OmpN_alaala[e]_cplx_R. ALAALAtex_OmpN[e]_F, no gene assigned.
- OmpC_alaala[e]_cplx -> OmpC_alaala[p]_cplx. ALAALAtex_OmpC[e]_B, no gene assigned.
- OmpC_alaala[p]_cplx_R -> OmpC_alaala[e]_cplx_R. ALAALAtex_OmpC[e]_F, no gene assigned.
- LivF_LivG_LivH_LivJ_LivM_ala-L[p]_cplx -> LivF_LivG_LivH_LivJ_LivM_ala-L_cplx. ALAabcpp_LivF_LivG_LivH_LivJ_LivM[p]_B, no gene assigned.
- CycA_ala-L[p]_cplx -> CycA_ala-L_cplx. ALAt2pp_CycA[p]_B, no gene assigned.
- YaaJ_ala-L[p]_cplx -> YaaJ_na1_cplx. ALAt4pp_YaaJ[p]_B, no gene assigned.
- PhoE_ala-L[e]_cplx -> PhoE_ala-L[p]_cplx. ALAtex_PhoE[e]_B, no gene assigned.
- PhoE_ala-L[p]_cplx_R -> PhoE_ala-L[e]_cplx_R. ALAtex_PhoE[e]_F, no gene assigned.
- OmpF_ala-L[e]_cplx -> OmpF_ala-L[p]_cplx. ALAtex_OmpF[e]_B, no gene assigned.
- OmpF_ala-L[p]_cplx_R -> OmpF_ala-L[e]_cplx_R. ALAtex_OmpF[e]_F, no gene assigned.
- OmpN_ala-L[e]_cplx -> OmpN_ala-L[p]_cplx. ALAtex_OmpN[e]_B, no gene assigned.
- OmpN_ala-L[p]_cplx_R -> OmpN_ala-L[e]_cplx_R. ALAtex_OmpN[e]_F, no gene assigned.
- OmpC_ala-L[e]_cplx -> OmpC_ala-L[p]_cplx. ALAtex_OmpC[e]_B, no gene assigned.
- OmpC_ala-L[p]_cplx_R -> OmpC_ala-L[e]_cplx_R. ALAtex_OmpC[e]_F, no gene assigned.
- YbbW_alltn[p]_cplx -> YbbW_alltn_cplx. ALLTNt2rpp_YbbW[p]_B, no gene assigned.
- YbbW_alltn_cplx_R -> YbbW_alltn[p]_cplx_R. ALLTNt2rpp_YbbW[p]_F, no gene assigned.
- PhoE_alltn[e]_cplx -> PhoE_alltn[p]_cplx. ALLTNtex_PhoE[e]_B, no gene assigned.
- PhoE_alltn[p]_cplx_R -> PhoE_alltn[e]_cplx_R. ALLTNtex_PhoE[e]_F, no gene assigned.
- OmpF_alltn[e]_cplx -> OmpF_alltn[p]_cplx. ALLTNtex_OmpF[e]_B, no gene assigned.
- OmpF_alltn[p]_cplx_R -> OmpF_alltn[e]_cplx_R. ALLTNtex_OmpF[e]_F, no gene assigned.
- OmpN_alltn[e]_cplx -> OmpN_alltn[p]_cplx. ALLTNtex_OmpN[e]_B, no gene assigned.
- OmpN_alltn[p]_cplx_R -> OmpN_alltn[e]_cplx_R. ALLTNtex_OmpN[e]_F, no gene assigned.
- OmpC_alltn[e]_cplx -> OmpC_alltn[p]_cplx. ALLTNtex_OmpC[e]_B, no gene assigned.
- OmpC_alltn[p]_cplx_R -> OmpC_alltn[e]_cplx_R. ALLTNtex_OmpC[e]_F, no gene assigned.
- AlsA_AlsB_AlsC_all-D[p]_cplx -> AlsA_AlsB_AlsC_all-D_cplx. ALLabcpp_AlsA_AlsB_AlsC[p]_B, no gene assigned.
- PhoE_all-D[e]_cplx -> PhoE_all-D[p]_cplx. ALLtex_PhoE[e]_B, no gene assigned.
- PhoE_all-D[p]_cplx_R -> PhoE_all-D[e]_cplx_R. ALLtex_PhoE[e]_F, no gene assigned.
- OmpF_all-D[e]_cplx -> OmpF_all-D[p]_cplx. ALLtex_OmpF[e]_B, no gene assigned.
- OmpF_all-D[p]_cplx_R -> OmpF_all-D[e]_cplx_R. ALLtex_OmpF[e]_F, no gene assigned.
- OmpN_all-D[e]_cplx -> OmpN_all-D[p]_cplx. ALLtex_OmpN[e]_B, no gene assigned.
- OmpN_all-D[p]_cplx_R -> OmpN_all-D[e]_cplx_R. ALLtex_OmpN[e]_F, no gene assigned.
- OmpC_all-D[e]_cplx -> OmpC_all-D[p]_cplx. ALLtex_OmpC[e]_B, no gene assigned.
- OmpC_all-D[p]_cplx_R -> OmpC_all-D[e]_cplx_R. ALLtex_OmpC[e]_F, no gene assigned.
- Lnt_Lpp_alpp[p]_cplx -> Lnt_Lpp_lpp[p]_cplx. ALPATE160pp_Lnt_Lpp[p]_B, no gene assigned.
- Lnt_mono + Lpp_mono -> Lnt_Lpp_cplx. Lnt_Lpp_cplx_FORM, no gene assigned.
- Lnt_Lpp_alpp[p]_cplx_2 -> Lnt_Lpp_lpp[p]_cplx_2. ALPATG160pp_Lnt_Lpp[p]_B, no gene assigned.
- OmpF_amp[e]_cplx -> OmpF_amp[p]_cplx. AMPtex_OmpF[e]_B, no gene assigned.
- OmpF_amp[p]_cplx_R -> OmpF_amp[e]_cplx_R. AMPtex_OmpF[e]_F, no gene assigned.
- OmpN_amp[e]_cplx -> OmpN_amp[p]_cplx. AMPtex_OmpN[e]_B, no gene assigned.
- OmpN_amp[p]_cplx_R -> OmpN_amp[e]_cplx_R. AMPtex_OmpN[e]_F, no gene assigned.
- OmpC_amp[e]_cplx -> OmpC_amp[p]_cplx. AMPtex_OmpC[e]_B, no gene assigned.
- OmpC_amp[p]_cplx_R -> OmpC_amp[e]_cplx_R. AMPtex_OmpC[e]_F, no gene assigned.
- PhoE_amp[e]_cplx -> PhoE_amp[p]_cplx. AMPtex_PhoE[e]_B, no gene assigned.
- PhoE_amp[p]_cplx_R -> PhoE_amp[e]_cplx_R. AMPtex_PhoE[e]_F, no gene assigned.
- PhoE_anhgm[e]_cplx -> PhoE_anhgm[p]_cplx. ANHGMtex_PhoE[e]_B, no gene assigned.
- PhoE_anhgm[p]_cplx_R -> PhoE_anhgm[e]_cplx_R. ANHGMtex_PhoE[e]_F, no gene assigned.
- OmpF_anhgm[e]_cplx -> OmpF_anhgm[p]_cplx. ANHGMtex_OmpF[e]_B, no gene assigned.
- OmpF_anhgm[p]_cplx_R -> OmpF_anhgm[e]_cplx_R. ANHGMtex_OmpF[e]_F, no gene assigned.
- OmpN_anhgm[e]_cplx -> OmpN_anhgm[p]_cplx. ANHGMtex_OmpN[e]_B, no gene assigned.
- OmpN_anhgm[p]_cplx_R -> OmpN_anhgm[e]_cplx_R. ANHGMtex_OmpN[e]_F, no gene assigned.
- OmpC_anhgm[e]_cplx -> OmpC_anhgm[p]_cplx. ANHGMtex_OmpC[e]_B, no gene assigned.
- OmpC_anhgm[p]_cplx_R -> OmpC_anhgm[e]_cplx_R. ANHGMtex_OmpC[e]_F, no gene assigned.
- FhuB_FhuC_FhuD_arbtn-fe3[p]_cplx -> FhuB_FhuC_FhuD_arbtn-fe3_cplx. ARBTNabcpp_FhuB_FhuC_FhuD[p]_B, no gene assigned.
- AraF_mono + AraG_mono + AraH_mono -> AraF_AraG_AraH_cplx. AraF_AraG_AraH_cplx_FORM, no gene assigned.
- AraF_AraG_AraH_arab-L[p]_cplx -> AraF_AraG_AraH_arab-L_cplx. ARBabcpp_AraF_AraG_AraH[p]_B, no gene assigned.
- AraE_arab-L[p]_cplx -> AraE_arab-L_cplx. ARBt2rpp_AraE[p]_B, no gene assigned.
- AraE_arab-L_cplx_R -> AraE_arab-L[p]_cplx_R. ARBt2rpp_AraE[p]_F, no gene assigned.
- YdeA_arab-L_cplx -> YdeA_arab-L[p]_cplx. ARBt3ipp_YdeA_B, no gene assigned.
- YdeA_mono_inact -> YdeA_mono + DM_YdeA_mono_ProtM_min_slack + DM_YdeA_mono_ProtM_max_slack. YdeA_DREC, no gene assigned.
- YdeA_mono + DM_YdeA_mono_ProtM_min_slack + 100000 DM_YdeA_mono_ProtM_max_slack ->. DM_YdeA_mono, no gene assigned.
- PhoE_arab-L[e]_cplx -> PhoE_arab-L[p]_cplx. ARBtex_PhoE[e]_B, no gene assigned.
- PhoE_arab-L[p]_cplx_R -> PhoE_arab-L[e]_cplx_R. ARBtex_PhoE[e]_F, no gene assigned.
- OmpF_arab-L[e]_cplx -> OmpF_arab-L[p]_cplx. ARBtex_OmpF[e]_B, no gene assigned.
- OmpF_arab-L[p]_cplx_R -> OmpF_arab-L[e]_cplx_R. ARBtex_OmpF[e]_F, no gene assigned.
- OmpN_arab-L[e]_cplx -> OmpN_arab-L[p]_cplx. ARBtex_OmpN[e]_B, no gene assigned.
- OmpN_arab-L[p]_cplx_R -> OmpN_arab-L[e]_cplx_R. ARBtex_OmpN[e]_F, no gene assigned.
- OmpC_arab-L[e]_cplx -> OmpC_arab-L[p]_cplx. ARBtex_OmpC[e]_B, no gene assigned.
- OmpC_arab-L[p]_cplx_R -> OmpC_arab-L[e]_cplx_R. ARBtex_OmpC[e]_F, no gene assigned.
- AdiC_agm_cplx -> AdiC_agm[p]_cplx. ARGAGMt7pp_AdiC_B, no gene assigned.
- AdiC_agm[p]_cplx_R -> AdiC_agm_cplx_R. ARGAGMt7pp_AdiC_F, no gene assigned.
- AdiC_mono_inact -> AdiC_mono + DM_AdiC_mono_ProtM_min_slack + DM_AdiC_mono_ProtM_max_slack. AdiC_DREC, no gene assigned.
- AdiC_mono + DM_AdiC_mono_ProtM_min_slack + 100000 DM_AdiC_mono_ProtM_max_slack ->. DM_AdiC_mono, no gene assigned.
- SpeA_arg-L[p]_cplx -> SpeA_agm[p]_cplx. ARGDCpp_SpeA[p]_B, no gene assigned.
- YdgI_arg-L[p]_cplx -> YdgI_orn[p]_cplx. ARGORNt7pp_YdgI[p]_B, no gene assigned.
- YdgI_orn[p]_cplx_R -> YdgI_arg-L[p]_cplx_R. ARGORNt7pp_YdgI[p]_F, no gene assigned.
- ArgT_HisM_HisP_HisQ_arg-L[p]_cplx -> ArgT_HisM_HisP_HisQ_arg-L_cplx. ARGabcpp_ArgT_HisM_HisP_HisQ[p]_B, no gene assigned.
- ArtI_mono + ArtJ_mono + ArtM_mono + ArtP_mono + ArtQ_mono -> ArtI_ArtJ_ArtM_ArtP_ArtQ_cplx. ArtI_ArtJ_ArtM_ArtP_ArtQ_cplx_FORM, no gene assigned.
- ArtI_ArtJ_ArtM_ArtP_ArtQ_arg-L[p]_cplx -> ArtI_ArtJ_ArtM_ArtP_ArtQ_arg-L_cplx. ARGabcpp_ArtI_ArtJ_ArtM_ArtP_ArtQ[p]_B, no gene assigned.
- ArgO_arg-L_cplx -> ArgO_arg-L[p]_cplx. ARGt3pp_ArgO_B, no gene assigned.
- ArgO_mono_inact -> ArgO_mono + DM_ArgO_mono_ProtM_min_slack + DM_ArgO_mono_ProtM_max_slack. ArgO_DREC, no gene assigned.
- ArgO_mono + DM_ArgO_mono_ProtM_min_slack + 100000 DM_ArgO_mono_ProtM_max_slack ->. DM_ArgO_mono, no gene assigned.
- PhoE_arg-L[e]_cplx -> PhoE_arg-L[p]_cplx. ARGtex_PhoE[e]_B, no gene assigned.
- PhoE_arg-L[p]_cplx_R -> PhoE_arg-L[e]_cplx_R. ARGtex_PhoE[e]_F, no gene assigned.
- OmpF_arg-L[e]_cplx -> OmpF_arg-L[p]_cplx. ARGtex_OmpF[e]_B, no gene assigned.
- OmpF_arg-L[p]_cplx_R -> OmpF_arg-L[e]_cplx_R. ARGtex_OmpF[e]_F, no gene assigned.
- OmpN_arg-L[e]_cplx -> OmpN_arg-L[p]_cplx. ARGtex_OmpN[e]_B, no gene assigned.
- OmpN_arg-L[p]_cplx_R -> OmpN_arg-L[e]_cplx_R. ARGtex_OmpN[e]_F, no gene assigned.
- OmpC_arg-L[e]_cplx -> OmpC_arg-L[p]_cplx. ARGtex_OmpC[e]_B, no gene assigned.
- OmpC_arg-L[p]_cplx_R -> OmpC_arg-L[e]_cplx_R. ARGtex_OmpC[e]_F, no gene assigned.
- PtsH_mono + PtsI_mono + UlaA_mono + UlaB_mono + UlaC_mono -> PtsH_PtsI_UlaC_UlaB_UlaA_cplx. PtsH_PtsI_UlaC_UlaB_UlaA_cplx_FORM, no gene assigned.
- PtsH_PtsI_UlaC_UlaB_UlaA_ascb-L[p]_cplx -> PtsH_PtsI_UlaC_UlaB_UlaA_ascb6p_cplx. ASCBptspp_PtsH_PtsI_UlaC_UlaB_UlaA[p]_B, no gene assigned.
- PhoE_ascb-L[e]_cplx -> PhoE_ascb-L[p]_cplx. ASCBtex_PhoE[e]_B, no gene assigned.
- PhoE_ascb-L[p]_cplx_R -> PhoE_ascb-L[e]_cplx_R. ASCBtex_PhoE[e]_F, no gene assigned.
- OmpF_ascb-L[e]_cplx -> OmpF_ascb-L[p]_cplx. ASCBtex_OmpF[e]_B, no gene assigned.
- OmpF_ascb-L[p]_cplx_R -> OmpF_ascb-L[e]_cplx_R. ASCBtex_OmpF[e]_F, no gene assigned.
- OmpN_ascb-L[e]_cplx -> OmpN_ascb-L[p]_cplx. ASCBtex_OmpN[e]_B, no gene assigned.
- OmpN_ascb-L[p]_cplx_R -> OmpN_ascb-L[e]_cplx_R. ASCBtex_OmpN[e]_F, no gene assigned.
- OmpC_ascb-L[e]_cplx -> OmpC_ascb-L[p]_cplx. ASCBtex_OmpC[e]_B, no gene assigned.
- OmpC_ascb-L[p]_cplx_R -> OmpC_ascb-L[e]_cplx_R. ASCBtex_OmpC[e]_F, no gene assigned.
- AnsB_asn-L[p]_cplx -> AnsB_asp-L[p]_cplx. ASNNpp_AnsB[p]_B, no gene assigned.
- AnsP_asn-L[p]_cplx -> AnsP_asn-L_cplx. ASNt2rpp_AnsP[p]_B, no gene assigned.
- AnsP_asn-L_cplx_R -> AnsP_asn-L[p]_cplx_R. ASNt2rpp_AnsP[p]_F, no gene assigned.
- PhoE_asn-L[e]_cplx -> PhoE_asn-L[p]_cplx. ASNtex_PhoE[e]_B, no gene assigned.
- PhoE_asn-L[p]_cplx_R -> PhoE_asn-L[e]_cplx_R. ASNtex_PhoE[e]_F, no gene assigned.
- OmpF_asn-L[e]_cplx -> OmpF_asn-L[p]_cplx. ASNtex_OmpF[e]_B, no gene assigned.
- OmpF_asn-L[p]_cplx_R -> OmpF_asn-L[e]_cplx_R. ASNtex_OmpF[e]_F, no gene assigned.
- OmpN_asn-L[e]_cplx -> OmpN_asn-L[p]_cplx. ASNtex_OmpN[e]_B, no gene assigned.
- OmpN_asn-L[p]_cplx_R -> OmpN_asn-L[e]_cplx_R. ASNtex_OmpN[e]_F, no gene assigned.
- OmpC_asn-L[e]_cplx -> OmpC_asn-L[p]_cplx. ASNtex_OmpC[e]_B, no gene assigned.
- OmpC_asn-L[p]_cplx_R -> OmpC_asn-L[e]_cplx_R. ASNtex_OmpC[e]_F, no gene assigned.
- ArsB_mono_inact -> ArsB_mono + DM_ArsB_mono_ProtM_min_slack + DM_ArsB_mono_ProtM_max_slack. ArsB_DREC, no gene assigned.
- ArsB_mono + DM_ArsB_mono_ProtM_min_slack + 100000 DM_ArsB_mono_ProtM_max_slack ->. DM_ArsB_mono, no gene assigned.
- PhoE_aso3[e]_cplx -> PhoE_aso3[p]_cplx. ASO3tex_PhoE[e]_B, no gene assigned.
- PhoE_aso3[p]_cplx_R -> PhoE_aso3[e]_cplx_R. ASO3tex_PhoE[e]_F, no gene assigned.
- OmpF_aso3[e]_cplx -> OmpF_aso3[p]_cplx. ASO3tex_OmpF[e]_B, no gene assigned.
- OmpF_aso3[p]_cplx_R -> OmpF_aso3[e]_cplx_R. ASO3tex_OmpF[e]_F, no gene assigned.
- OmpN_aso3[e]_cplx -> OmpN_aso3[p]_cplx. ASO3tex_OmpN[e]_B, no gene assigned.
- OmpN_aso3[p]_cplx_R -> OmpN_aso3[e]_cplx_R. ASO3tex_OmpN[e]_F, no gene assigned.
- OmpC_aso3[e]_cplx -> OmpC_aso3[p]_cplx. ASO3tex_OmpC[e]_B, no gene assigned.
- OmpC_aso3[p]_cplx_R -> OmpC_aso3[e]_cplx_R. ASO3tex_OmpC[e]_F, no gene assigned.
- PyrB_mono + PyrI_mono -> PyrI_PyrB_cplx. PyrI_PyrB_cplx_FORM, no gene assigned.
- GltI_GltJ_GltK_GltL_asp-L[p]_cplx -> GltI_GltJ_GltK_GltL_asp-L_cplx. ASPabcpp_GltI_GltJ_GltK_GltL[p]_B, no gene assigned.
- DctA_asp-L[p]_cplx -> DctA_asp-L_cplx. ASPt2_2pp_DctA[p]_B, no gene assigned.
- DcuA_asp-L[p]_cplx -> DcuA_asp-L_cplx. ASPt2_3pp_DcuA[p]_B, no gene assigned.
- DcuB_asp-L[p]_cplx -> DcuB_asp-L_cplx. ASPt2_3pp_DcuB[p]_B, no gene assigned.
- GltP_asp-L[p]_cplx -> GltP_asp-L_cplx. ASPt2pp_GltP[p]_B, no gene assigned.
- PhoE_asp-L[e]_cplx -> PhoE_asp-L[p]_cplx. ASPtex_PhoE[e]_B, no gene assigned.
- PhoE_asp-L[p]_cplx_R -> PhoE_asp-L[e]_cplx_R. ASPtex_PhoE[e]_F, no gene assigned.
- OmpF_asp-L[e]_cplx -> OmpF_asp-L[p]_cplx. ASPtex_OmpF[e]_B, no gene assigned.
- OmpF_asp-L[p]_cplx_R -> OmpF_asp-L[e]_cplx_R. ASPtex_OmpF[e]_F, no gene assigned.
- OmpN_asp-L[e]_cplx -> OmpN_asp-L[p]_cplx. ASPtex_OmpN[e]_B, no gene assigned.
- OmpN_asp-L[p]_cplx_R -> OmpN_asp-L[e]_cplx_R. ASPtex_OmpN[e]_F, no gene assigned.
- OmpC_asp-L[e]_cplx -> OmpC_asp-L[p]_cplx. ASPtex_OmpC[e]_B, no gene assigned.
- OmpC_asp-L[p]_cplx_R -> OmpC_asp-L[e]_cplx_R. ASPtex_OmpC[e]_F, no gene assigned.
- AtpA_mono + AtpB_mono + AtpC_mono + AtpD_mono + AtpE_mono + AtpF_mono + AtpG_mono + AtpH_mono -> AtpF_AtpE_AtpB_AtpC_AtpD_AtpG_AtpA_AtpH_cplx. AtpF_AtpE_AtpB_AtpC_AtpD_AtpG_AtpA_AtpH_cplx_FORM, no gene assigned.
- AtpF_AtpE_AtpB_AtpC_AtpD_AtpG_AtpA_AtpH_h[p]_cplx -> AtpF_AtpE_AtpB_AtpC_AtpD_AtpG_AtpA_AtpH_atp_cplx. ATPS4rpp_AtpF_AtpE_AtpB_AtpC_AtpD_AtpG_AtpA_AtpH[p]_B, no gene assigned.
- AtpF_AtpE_AtpB_AtpC_AtpD_AtpG_AtpA_AtpH_atp_cplx_R -> AtpF_AtpE_AtpB_AtpC_AtpD_AtpG_AtpA_AtpH_h[p]_cplx_R. ATPS4rpp_AtpF_AtpE_AtpB_AtpC_AtpD_AtpG_AtpA_AtpH[p]_F, no gene assigned.
- AtpA_mono + AtpB_mono + AtpC_mono + AtpD_mono + AtpE_mono + AtpF_mono + AtpG_mono + AtpH_mono + AtpI_mono -> AtpF_AtpE_AtpB_AtpC_AtpD_AtpG_AtpA_AtpH_AtpI_cplx. AtpF_AtpE_AtpB_AtpC_AtpD_AtpG_AtpA_AtpH_AtpI_cplx_FORM, no gene assigned.
- AtpF_AtpE_AtpB_AtpC_AtpD_AtpG_AtpA_AtpH_AtpI_h[p]_cplx -> AtpF_AtpE_AtpB_AtpC_AtpD_AtpG_AtpA_AtpH_AtpI_atp_cplx. ATPS4rpp_AtpF_AtpE_AtpB_AtpC_AtpD_AtpG_AtpA_AtpH_AtpI[p]_B, no gene assigned.
- AtpF_AtpE_AtpB_AtpC_AtpD_AtpG_AtpA_AtpH_AtpI_atp_cplx_R -> AtpF_AtpE_AtpB_AtpC_AtpD_AtpG_AtpA_AtpH_AtpI_h[p]_cplx_R. ATPS4rpp_AtpF_AtpE_AtpB_AtpC_AtpD_AtpG_AtpA_AtpH_AtpI[p]_F, no gene assigned.
- CycA_ala-B[p]_cplx -> CycA_ala-B_cplx. BALAt2pp_CycA[p]_B, no gene assigned.
- PhoE_ala-B[e]_cplx -> PhoE_ala-B[p]_cplx. BALAtex_PhoE[e]_B, no gene assigned.
- PhoE_ala-B[p]_cplx_R -> PhoE_ala-B[e]_cplx_R. BALAtex_PhoE[e]_F, no gene assigned.
- OmpF_ala-B[e]_cplx -> OmpF_ala-B[p]_cplx. BALAtex_OmpF[e]_B, no gene assigned.
- OmpF_ala-B[p]_cplx_R -> OmpF_ala-B[e]_cplx_R. BALAtex_OmpF[e]_F, no gene assigned.
- OmpN_ala-B[e]_cplx -> OmpN_ala-B[p]_cplx. BALAtex_OmpN[e]_B, no gene assigned.
- OmpN_ala-B[p]_cplx_R -> OmpN_ala-B[e]_cplx_R. BALAtex_OmpN[e]_F, no gene assigned.
- OmpC_ala-B[e]_cplx -> OmpC_ala-B[p]_cplx. BALAtex_OmpC[e]_B, no gene assigned.
- OmpC_ala-B[p]_cplx_R -> OmpC_ala-B[e]_cplx_R. BALAtex_OmpC[e]_F, no gene assigned.
- SsuA_SsuB_SsuC_butso3[p]_cplx -> SsuA_SsuB_SsuC_butso3_cplx. BUTSO3abcpp_SsuA_SsuB_SsuC[p]_B, no gene assigned.
- TauA_TauB_TauC_butso3[p]_cplx -> TauA_TauB_TauC_butso3_cplx. BUTSO3abcpp_TauA_TauB_TauC[p]_B, no gene assigned.
- PhoE_butso3[e]_cplx -> PhoE_butso3[p]_cplx. BUTSO3tex_PhoE[e]_B, no gene assigned.
- PhoE_butso3[p]_cplx_R -> PhoE_butso3[e]_cplx_R. BUTSO3tex_PhoE[e]_F, no gene assigned.
- OmpF_butso3[e]_cplx -> OmpF_butso3[p]_cplx. BUTSO3tex_OmpF[e]_B, no gene assigned.
- OmpF_butso3[p]_cplx_R -> OmpF_butso3[e]_cplx_R. BUTSO3tex_OmpF[e]_F, no gene assigned.
- OmpN_butso3[e]_cplx -> OmpN_butso3[p]_cplx. BUTSO3tex_OmpN[e]_B, no gene assigned.
- OmpN_butso3[p]_cplx_R -> OmpN_butso3[e]_cplx_R. BUTSO3tex_OmpN[e]_F, no gene assigned.
- OmpC_butso3[e]_cplx -> OmpC_butso3[p]_cplx. BUTSO3tex_OmpC[e]_B, no gene assigned.
- OmpC_butso3[p]_cplx_R -> OmpC_butso3[e]_cplx_R. BUTSO3tex_OmpC[e]_F, no gene assigned.
- AtoE_but[p]_cplx -> AtoE_but_cplx. BUTt2rpp_AtoE[p]_B, no gene assigned.
- AtoE_but_cplx_R -> AtoE_but[p]_cplx_R. BUTt2rpp_AtoE[p]_F, no gene assigned.
- PhoE_but[e]_cplx -> PhoE_but[p]_cplx. BUTtex_PhoE[e]_B, no gene assigned.
- PhoE_but[p]_cplx_R -> PhoE_but[e]_cplx_R. BUTtex_PhoE[e]_F, no gene assigned.
- OmpF_but[e]_cplx -> OmpF_but[p]_cplx. BUTtex_OmpF[e]_B, no gene assigned.
- OmpF_but[p]_cplx_R -> OmpF_but[e]_cplx_R. BUTtex_OmpF[e]_F, no gene assigned.
- OmpN_but[e]_cplx -> OmpN_but[p]_cplx. BUTtex_OmpN[e]_B, no gene assigned.
- OmpN_but[p]_cplx_R -> OmpN_but[e]_cplx_R. BUTtex_OmpN[e]_F, no gene assigned.
- OmpC_but[e]_cplx -> OmpC_but[p]_cplx. BUTtex_OmpC[e]_B, no gene assigned.
- OmpC_but[p]_cplx_R -> OmpC_but[e]_cplx_R. BUTtex_OmpC[e]_F, no gene assigned.
- ChaA_ca2_cplx -> ChaA_ca2[p]_cplx. CA2t3pp_ChaA_B, no gene assigned.
- ChaA_mono_inact -> ChaA_mono + DM_ChaA_mono_ProtM_min_slack + DM_ChaA_mono_ProtM_max_slack. ChaA_DREC, no gene assigned.
- ChaA_mono + DM_ChaA_mono_ProtM_min_slack + 100000 DM_ChaA_mono_ProtM_max_slack ->. DM_ChaA_mono, no gene assigned.
- PhoE_ca2[e]_cplx -> PhoE_ca2[p]_cplx. CA2tex_PhoE[e]_B, no gene assigned.
- PhoE_ca2[p]_cplx_R -> PhoE_ca2[e]_cplx_R. CA2tex_PhoE[e]_F, no gene assigned.
- OmpF_ca2[e]_cplx -> OmpF_ca2[p]_cplx. CA2tex_OmpF[e]_B, no gene assigned.
- OmpF_ca2[p]_cplx_R -> OmpF_ca2[e]_cplx_R. CA2tex_OmpF[e]_F, no gene assigned.
- OmpN_ca2[e]_cplx -> OmpN_ca2[p]_cplx. CA2tex_OmpN[e]_B, no gene assigned.
- OmpN_ca2[p]_cplx_R -> OmpN_ca2[e]_cplx_R. CA2tex_OmpN[e]_F, no gene assigned.
- OmpC_ca2[e]_cplx -> OmpC_ca2[p]_cplx. CA2tex_OmpC[e]_B, no gene assigned.
- OmpC_ca2[p]_cplx_R -> OmpC_ca2[e]_cplx_R. CA2tex_OmpC[e]_F, no gene assigned.
- CadB_15dap_cplx -> CadB_15dap[p]_cplx. CADVtpp_CadB_B, no gene assigned.
- CadB_mono_inact -> CadB_mono + DM_CadB_mono_ProtM_min_slack + DM_CadB_mono_ProtM_max_slack. CadB_DREC, no gene assigned.
- CadB_mono + DM_CadB_mono_ProtM_min_slack + 100000 DM_CadB_mono_ProtM_max_slack ->. DM_CadB_mono, no gene assigned.
- YrbG_ca2_cplx -> YrbG_ca2[p]_cplx. CAt6pp_YrbG_B, no gene assigned.
- YrbG_ca2[p]_cplx_R -> YrbG_ca2_cplx_R. CAt6pp_YrbG_F, no gene assigned.
- YrbG_mono_inact -> YrbG_mono + DM_YrbG_mono_ProtM_min_slack + DM_YrbG_mono_ProtM_max_slack. YrbG_DREC, no gene assigned.
- YrbG_mono + DM_YrbG_mono_ProtM_min_slack + 100000 DM_YrbG_mono_ProtM_max_slack ->. DM_YrbG_mono, no gene assigned.
- BtuB_TonB_ExbD_ExbB_cbi[e]_cplx -> BtuB_TonB_ExbD_ExbB_cbi[p]_cplx. CBItonex_BtuB_TonB_ExbD_ExbB[e]_B, no gene assigned.
- BtuC_BtuD_BtuF_cbi[p]_cplx -> BtuC_BtuD_BtuF_cbi_cplx. CBIuabcpp_BtuC_BtuD_BtuF[p]_B, no gene assigned.
- BtuC_mono + BtuD_mono + BtuF_mono -> BtuC_BtuD_BtuF_cplx. BtuC_BtuD_BtuF_cplx_FORM, no gene assigned.
- BtuC_BtuD_BtuF_cbl1[p]_cplx -> BtuC_BtuD_BtuF_cbl1_cplx. CBL1abcpp_BtuC_BtuD_BtuF[p]_B, no gene assigned.
- BtuB_mono + ExbB_mono + ExbD_mono + TonB_mono -> BtuB_TonB_ExbD_ExbB_cplx. BtuB_TonB_ExbD_ExbB_cplx_FORM, no gene assigned.
- BtuB_TonB_ExbD_ExbB_cbl1[e]_cplx -> BtuB_TonB_ExbD_ExbB_cbl1[p]_cplx. CBL1tonex_BtuB_TonB_ExbD_ExbB[e]_B, no gene assigned.
- ZntA_mono_inact -> ZntA_mono + DM_ZntA_mono_ProtM_min_slack + DM_ZntA_mono_ProtM_max_slack. ZntA_DREC, no gene assigned.
- ZntA_mono + DM_ZntA_mono_ProtM_min_slack + 100000 DM_ZntA_mono_ProtM_max_slack ->. DM_ZntA_mono, no gene assigned.
- ZntA_mono + ATP C10H12N5O13P3 + H2O + cd2 -> ZntA_cd2_cplx. CD2abcpp_ZntA_A, no gene assigned.
- ZntA_cd2_cplx -> ZntA_cd2[p]_cplx. CD2abcpp_ZntA_B, no gene assigned.
- ZntA_mono + ATP C10H12N5O13P3 + H2O + Co2+ -> ZntA_cobalt2_cplx. COBALT2abcpp_ZntA_A, no gene assigned.
- ZntA_cobalt2_cplx -> ZntA_cobalt2[p]_cplx. COBALT2abcpp_ZntA_B, no gene assigned.
- ZntA_mono + ATP C10H12N5O13P3 + H2O + cu2 -> ZntA_cu2_cplx. CU2abcpp_ZntA_A, no gene assigned.
- ZntA_cu2_cplx -> ZntA_cu2[p]_cplx. CU2abcpp_ZntA_B, no gene assigned.
- ZntA_mono + ATP C10H12N5O13P3 + H2O + hg2 -> ZntA_hg2_cplx. HG2abcpp_ZntA_A, no gene assigned.
- ZntA_hg2_cplx -> ZntA_hg2[p]_cplx. HG2abcpp_ZntA_B, no gene assigned.
- ZntA_mono + ATP C10H12N5O13P3 + H2O + ni2 -> ZntA_ni2_cplx. NI2abcpp_ZntA_A, no gene assigned.
- ZntA_ni2_cplx -> ZntA_ni2[p]_cplx. NI2abcpp_ZntA_B, no gene assigned.
- ZntA_mono + ATP C10H12N5O13P3 + H2O + zn2 -> ZntA_zn2_cplx. ZN2abcpp_ZntA_A, no gene assigned.
- ZntA_zn2_cplx -> ZntA_zn2[p]_cplx. ZN2abcpp_ZntA_B, no gene assigned.
- ZitB_cd2_cplx -> ZitB_cd2[p]_cplx. CD2t3pp_ZitB_B, no gene assigned.
- ZitB_mono_inact -> ZitB_mono + DM_ZitB_mono_ProtM_min_slack + DM_ZitB_mono_ProtM_max_slack. ZitB_DREC, no gene assigned.
- ZitB_mono + DM_ZitB_mono_ProtM_min_slack + 100000 DM_ZitB_mono_ProtM_max_slack ->. DM_ZitB_mono, no gene assigned.
- FieF_cd2_cplx -> FieF_cd2[p]_cplx. CD2t3pp_FieF_B, no gene assigned.
- FieF_mono_inact -> FieF_mono + DM_FieF_mono_ProtM_min_slack + DM_FieF_mono_ProtM_max_slack. FieF_DREC, no gene assigned.
- FieF_mono + DM_FieF_mono_ProtM_min_slack + 100000 DM_FieF_mono_ProtM_max_slack ->. DM_FieF_mono, no gene assigned.
- PhoE_cd2[e]_cplx -> PhoE_cd2[p]_cplx. CD2tex_PhoE[e]_B, no gene assigned.
- PhoE_cd2[p]_cplx_R -> PhoE_cd2[e]_cplx_R. CD2tex_PhoE[e]_F, no gene assigned.
- OmpF_cd2[e]_cplx -> OmpF_cd2[p]_cplx. CD2tex_OmpF[e]_B, no gene assigned.
- OmpF_cd2[p]_cplx_R -> OmpF_cd2[e]_cplx_R. CD2tex_OmpF[e]_F, no gene assigned.
- OmpN_cd2[e]_cplx -> OmpN_cd2[p]_cplx. CD2tex_OmpN[e]_B, no gene assigned.
- OmpN_cd2[p]_cplx_R -> OmpN_cd2[e]_cplx_R. CD2tex_OmpN[e]_F, no gene assigned.
- OmpC_cd2[e]_cplx -> OmpC_cd2[p]_cplx. CD2tex_OmpC[e]_B, no gene assigned.
- OmpC_cd2[p]_cplx_R -> OmpC_cd2[e]_cplx_R. CD2tex_OmpC[e]_F, no gene assigned.
- YgiE_cd2[p]_cplx -> YgiE_cd2_cplx. CD2tpp_YgiE[p]_B, no gene assigned.
- DppA_DppB_DppC_DppD_DppF_cgly[p]_cplx -> DppA_DppB_DppC_DppD_DppF_cgly_cplx. CGLYabcpp_DppA_DppB_DppC_DppD_DppF[p]_B, no gene assigned.
- PhoE_cgly[e]_cplx -> PhoE_cgly[p]_cplx. CGLYtex_PhoE[e]_B, no gene assigned.
- PhoE_cgly[p]_cplx_R -> PhoE_cgly[e]_cplx_R. CGLYtex_PhoE[e]_F, no gene assigned.
- OmpF_cgly[e]_cplx -> OmpF_cgly[p]_cplx. CGLYtex_OmpF[e]_B, no gene assigned.
- OmpF_cgly[p]_cplx_R -> OmpF_cgly[e]_cplx_R. CGLYtex_OmpF[e]_F, no gene assigned.
- OmpN_cgly[e]_cplx -> OmpN_cgly[p]_cplx. CGLYtex_OmpN[e]_B, no gene assigned.
- OmpN_cgly[p]_cplx_R -> OmpN_cgly[e]_cplx_R. CGLYtex_OmpN[e]_F, no gene assigned.
- OmpC_cgly[e]_cplx -> OmpC_cgly[p]_cplx. CGLYtex_OmpC[e]_B, no gene assigned.
- OmpC_cgly[p]_cplx_R -> OmpC_cgly[e]_cplx_R. CGLYtex_OmpC[e]_F, no gene assigned.
- YehW_YehX_YehY_YehZ_chol[p]_cplx -> YehW_YehX_YehY_YehZ_chol_cplx. CHLabcpp_YehW_YehX_YehY_YehZ[p]_B, no gene assigned.
- BetT_chol[p]_cplx -> BetT_chol_cplx. CHLt2pp_BetT[p]_B, no gene assigned.
- YeaV_chol[p]_cplx -> YeaV_chol_cplx. CHLt2pp_YeaV[p]_B, no gene assigned.
- PhoE_chol[e]_cplx -> PhoE_chol[p]_cplx. CHLtex_PhoE[e]_B, no gene assigned.
- PhoE_chol[p]_cplx_R -> PhoE_chol[e]_cplx_R. CHLtex_PhoE[e]_F, no gene assigned.
- OmpF_chol[e]_cplx -> OmpF_chol[p]_cplx. CHLtex_OmpF[e]_B, no gene assigned.
- OmpF_chol[p]_cplx_R -> OmpF_chol[e]_cplx_R. CHLtex_OmpF[e]_F, no gene assigned.
- OmpN_chol[e]_cplx -> OmpN_chol[p]_cplx. CHLtex_OmpN[e]_B, no gene assigned.
- OmpN_chol[p]_cplx_R -> OmpN_chol[e]_cplx_R. CHLtex_OmpN[e]_F, no gene assigned.
- OmpC_chol[e]_cplx -> OmpC_chol[p]_cplx. CHLtex_OmpC[e]_B, no gene assigned.
- OmpC_chol[p]_cplx_R -> OmpC_chol[e]_cplx_R. CHLtex_OmpC[e]_F, no gene assigned.
- CitD_mono + CitE_mono + CitF_mono + CitX_mono -> CitF_CitE_CitD_CitX_cplx. CitF_CitE_CitD_CitX_cplx_FORM, no gene assigned.
- CitT_cit[p]_cplx -> CitT_cit_cplx. CITt7pp_CitT[p]_B, no gene assigned.
- PhoE_cit[e]_cplx -> PhoE_cit[p]_cplx. CITtex_PhoE[e]_B, no gene assigned.
- PhoE_cit[p]_cplx_R -> PhoE_cit[e]_cplx_R. CITtex_PhoE[e]_F, no gene assigned.
- OmpF_cit[e]_cplx -> OmpF_cit[p]_cplx. CITtex_OmpF[e]_B, no gene assigned.
- OmpF_cit[p]_cplx_R -> OmpF_cit[e]_cplx_R. CITtex_OmpF[e]_F, no gene assigned.
- OmpN_cit[e]_cplx -> OmpN_cit[p]_cplx. CITtex_OmpN[e]_B, no gene assigned.
- OmpN_cit[p]_cplx_R -> OmpN_cit[e]_cplx_R. CITtex_OmpN[e]_F, no gene assigned.
- OmpC_cit[e]_cplx -> OmpC_cit[p]_cplx. CITtex_OmpC[e]_B, no gene assigned.
- OmpC_cit[p]_cplx_R -> OmpC_cit[e]_cplx_R. CITtex_OmpC[e]_F, no gene assigned.
- Cls_pg120[p]_cplx -> Cls_clpn120[p]_cplx. CLPNS120pp_Cls[p]_B, no gene assigned.
- Cls_clpn120[p]_cplx_R -> Cls_pg120[p]_cplx_R. CLPNS120pp_Cls[p]_F, no gene assigned.
- YbhO_pg120[p]_cplx -> YbhO_clpn120[p]_cplx. CLPNS120pp_YbhO[p]_B, no gene assigned.
- YbhO_clpn120[p]_cplx_R -> YbhO_pg120[p]_cplx_R. CLPNS120pp_YbhO[p]_F, no gene assigned.
- Cls_pg140[p]_cplx -> Cls_clpn140[p]_cplx. CLPNS140pp_Cls[p]_B, no gene assigned.
- Cls_clpn140[p]_cplx_R -> Cls_pg140[p]_cplx_R. CLPNS140pp_Cls[p]_F, no gene assigned.
- YbhO_pg140[p]_cplx -> YbhO_clpn140[p]_cplx. CLPNS140pp_YbhO[p]_B, no gene assigned.
- YbhO_clpn140[p]_cplx_R -> YbhO_pg140[p]_cplx_R. CLPNS140pp_YbhO[p]_F, no gene assigned.
- Cls_pg141[p]_cplx -> Cls_clpn141[p]_cplx. CLPNS141pp_Cls[p]_B, no gene assigned.
- Cls_clpn141[p]_cplx_R -> Cls_pg141[p]_cplx_R. CLPNS141pp_Cls[p]_F, no gene assigned.
- YbhO_pg141[p]_cplx -> YbhO_clpn141[p]_cplx. CLPNS141pp_YbhO[p]_B, no gene assigned.
- YbhO_clpn141[p]_cplx_R -> YbhO_pg141[p]_cplx_R. CLPNS141pp_YbhO[p]_F, no gene assigned.
- Cls_pg160[p]_cplx -> Cls_clpn160[p]_cplx. CLPNS160pp_Cls[p]_B, no gene assigned.
- Cls_clpn160[p]_cplx_R -> Cls_pg160[p]_cplx_R. CLPNS160pp_Cls[p]_F, no gene assigned.
- YbhO_pg160[p]_cplx -> YbhO_clpn160[p]_cplx. CLPNS160pp_YbhO[p]_B, no gene assigned.
- YbhO_clpn160[p]_cplx_R -> YbhO_pg160[p]_cplx_R. CLPNS160pp_YbhO[p]_F, no gene assigned.
- Cls_pg161[p]_cplx -> Cls_clpn161[p]_cplx. CLPNS161pp_Cls[p]_B, no gene assigned.
- Cls_clpn161[p]_cplx_R -> Cls_pg161[p]_cplx_R. CLPNS161pp_Cls[p]_F, no gene assigned.
- YbhO_pg161[p]_cplx -> YbhO_clpn161[p]_cplx. CLPNS161pp_YbhO[p]_B, no gene assigned.
- YbhO_clpn161[p]_cplx_R -> YbhO_pg161[p]_cplx_R. CLPNS161pp_YbhO[p]_F, no gene assigned.
- Cls_pg180[p]_cplx -> Cls_clpn180[p]_cplx. CLPNS180pp_Cls[p]_B, no gene assigned.
- Cls_clpn180[p]_cplx_R -> Cls_pg180[p]_cplx_R. CLPNS180pp_Cls[p]_F, no gene assigned.
- YbhO_pg180[p]_cplx -> YbhO_clpn180[p]_cplx. CLPNS180pp_YbhO[p]_B, no gene assigned.
- YbhO_clpn180[p]_cplx_R -> YbhO_pg180[p]_cplx_R. CLPNS180pp_YbhO[p]_F, no gene assigned.
- Cls_pg181[p]_cplx -> Cls_clpn181[p]_cplx. CLPNS181pp_Cls[p]_B, no gene assigned.
- Cls_clpn181[p]_cplx_R -> Cls_pg181[p]_cplx_R. CLPNS181pp_Cls[p]_F, no gene assigned.
- YbhO_pg181[p]_cplx -> YbhO_clpn181[p]_cplx. CLPNS181pp_YbhO[p]_B, no gene assigned.
- YbhO_clpn181[p]_cplx_R -> YbhO_pg181[p]_cplx_R. CLPNS181pp_YbhO[p]_F, no gene assigned.
- ClcA_cl[p]_cplx -> ClcA_cl_cplx. CLt3_2pp_ClcA[p]_B, no gene assigned.
- ClcB_cl[p]_cplx -> ClcB_cl_cplx. CLt3_2pp_ClcB[p]_B, no gene assigned.
- PhoE_cl[e]_cplx -> PhoE_cl[p]_cplx. CLtex_PhoE[e]_B, no gene assigned.
- PhoE_cl[p]_cplx_R -> PhoE_cl[e]_cplx_R. CLtex_PhoE[e]_F, no gene assigned.
- OmpF_cl[e]_cplx -> OmpF_cl[p]_cplx. CLtex_OmpF[e]_B, no gene assigned.
- OmpF_cl[p]_cplx_R -> OmpF_cl[e]_cplx_R. CLtex_OmpF[e]_F, no gene assigned.
- OmpN_cl[e]_cplx -> OmpN_cl[p]_cplx. CLtex_OmpN[e]_B, no gene assigned.
- OmpN_cl[p]_cplx_R -> OmpN_cl[e]_cplx_R. CLtex_OmpN[e]_F, no gene assigned.
- OmpC_cl[e]_cplx -> OmpC_cl[p]_cplx. CLtex_OmpC[e]_B, no gene assigned.
- OmpC_cl[p]_cplx_R -> OmpC_cl[e]_cplx_R. CLtex_OmpC[e]_F, no gene assigned.
- PhoE_cmp[e]_cplx -> PhoE_cmp[p]_cplx. CMPtex_PhoE[e]_B, no gene assigned.
- PhoE_cmp[p]_cplx_R -> PhoE_cmp[e]_cplx_R. CMPtex_PhoE[e]_F, no gene assigned.
- OmpF_cmp[e]_cplx -> OmpF_cmp[p]_cplx. CMPtex_OmpF[e]_B, no gene assigned.
- OmpF_cmp[p]_cplx_R -> OmpF_cmp[e]_cplx_R. CMPtex_OmpF[e]_F, no gene assigned.
- OmpN_cmp[e]_cplx -> OmpN_cmp[p]_cplx. CMPtex_OmpN[e]_B, no gene assigned.
- OmpN_cmp[p]_cplx_R -> OmpN_cmp[e]_cplx_R. CMPtex_OmpN[e]_F, no gene assigned.
- OmpC_cmp[e]_cplx -> OmpC_cmp[p]_cplx. CMPtex_OmpC[e]_B, no gene assigned.
- OmpC_cmp[p]_cplx_R -> OmpC_cmp[e]_cplx_R. CMPtex_OmpC[e]_F, no gene assigned.
- PhoE_co2[e]_cplx -> PhoE_co2[p]_cplx. CO2tex_PhoE[e]_B, no gene assigned.
- PhoE_co2[p]_cplx_R -> PhoE_co2[e]_cplx_R. CO2tex_PhoE[e]_F, no gene assigned.
- OmpF_co2[e]_cplx -> OmpF_co2[p]_cplx. CO2tex_OmpF[e]_B, no gene assigned.
- OmpF_co2[p]_cplx_R -> OmpF_co2[e]_cplx_R. CO2tex_OmpF[e]_F, no gene assigned.
- OmpN_co2[e]_cplx -> OmpN_co2[p]_cplx. CO2tex_OmpN[e]_B, no gene assigned.
- OmpN_co2[p]_cplx_R -> OmpN_co2[e]_cplx_R. CO2tex_OmpN[e]_F, no gene assigned.
- OmpC_co2[e]_cplx -> OmpC_co2[p]_cplx. CO2tex_OmpC[e]_B, no gene assigned.
- OmpC_co2[p]_cplx_R -> OmpC_co2[e]_cplx_R. CO2tex_OmpC[e]_F, no gene assigned.
- FieF_cobalt2_cplx -> FieF_cobalt2[p]_cplx. COBALT2t3pp_FieF_B, no gene assigned.
- ZitB_cobalt2_cplx -> ZitB_cobalt2[p]_cplx. COBALT2t3pp_ZitB_B, no gene assigned.
- PhoE_cobalt2[e]_cplx -> PhoE_cobalt2[p]_cplx. COBALT2tex_PhoE[e]_B, no gene assigned.
- PhoE_cobalt2[p]_cplx_R -> PhoE_cobalt2[e]_cplx_R. COBALT2tex_PhoE[e]_F, no gene assigned.
- OmpF_cobalt2[e]_cplx -> OmpF_cobalt2[p]_cplx. COBALT2tex_OmpF[e]_B, no gene assigned.
- OmpF_cobalt2[p]_cplx_R -> OmpF_cobalt2[e]_cplx_R. COBALT2tex_OmpF[e]_F, no gene assigned.
- OmpN_cobalt2[e]_cplx -> OmpN_cobalt2[p]_cplx. COBALT2tex_OmpN[e]_B, no gene assigned.
- OmpN_cobalt2[p]_cplx_R -> OmpN_cobalt2[e]_cplx_R. COBALT2tex_OmpN[e]_F, no gene assigned.
- OmpC_cobalt2[e]_cplx -> OmpC_cobalt2[p]_cplx. COBALT2tex_OmpC[e]_B, no gene assigned.
- OmpC_cobalt2[p]_cplx_R -> OmpC_cobalt2[e]_cplx_R. COBALT2tex_OmpC[e]_F, no gene assigned.
- YgiE_cobalt2[p]_cplx -> YgiE_cobalt2_cplx. COBALT2tpp_YgiE[p]_B, no gene assigned.
- CorA_cobalt2[p]_cplx -> CorA_cobalt2_cplx. COBALT2tpp_CorA[p]_B, no gene assigned.
- MsbA_mono_inact -> MsbA_mono + DM_MsbA_mono_ProtM_min_slack + DM_MsbA_mono_ProtM_max_slack. MsbA_DREC, no gene assigned.
- MsbA_mono + DM_MsbA_mono_ProtM_min_slack + 100000 DM_MsbA_mono_ProtM_max_slack ->. DM_MsbA_mono, no gene assigned.
- FhuB_FhuC_FhuD_cpgn[p]_cplx -> FhuB_FhuC_FhuD_cpgn_cplx. CPGNabcpp_FhuB_FhuC_FhuD[p]_B, no gene assigned.
- ExbB_mono + ExbD_mono + FhuE_mono + TonB_mono -> FhuE_TonB_ExbD_ExbB_cplx. FhuE_TonB_ExbD_ExbB_cplx_FORM, no gene assigned.
- FhuE_TonB_ExbD_ExbB_cpgn[e]_cplx -> FhuE_TonB_ExbD_ExbB_cpgn[p]_cplx. CPGNtonex_FhuE_TonB_ExbD_ExbB[e]_B, no gene assigned.
- ProV_ProW_ProX_crn-D[p]_cplx -> ProV_ProW_ProX_crn-D_cplx. CRNDabcpp_ProV_ProW_ProX[p]_B, no gene assigned.
- ProP_crn-D[p]_cplx -> ProP_crn-D_cplx. CRNDt2rpp_ProP[p]_B, no gene assigned.
- ProP_crn-D_cplx_R -> ProP_crn-D[p]_cplx_R. CRNDt2rpp_ProP[p]_F, no gene assigned.
- ProV_ProW_ProX_crn[p]_cplx -> ProV_ProW_ProX_crn_cplx. CRNabcpp_ProV_ProW_ProX[p]_B, no gene assigned.
- ProP_crn[p]_cplx -> ProP_crn_cplx. CRNt2rpp_ProP[p]_B, no gene assigned.
- ProP_crn_cplx_R -> ProP_crn[p]_cplx_R. CRNt2rpp_ProP[p]_F, no gene assigned.
- CaiT_gbbtn_cplx -> CaiT_gbbtn[p]_cplx. CRNt7pp_CaiT_B, no gene assigned.
- CaiT_mono_inact -> CaiT_mono + DM_CaiT_mono_ProtM_min_slack + DM_CaiT_mono_ProtM_max_slack. CaiT_DREC, no gene assigned.
- CaiT_mono + DM_CaiT_mono_ProtM_min_slack + 100000 DM_CaiT_mono_ProtM_max_slack ->. DM_CaiT_mono, no gene assigned.
- CaiT_crn-D_cplx -> CaiT_crn-D[p]_cplx. CRNt8pp_CaiT_B, no gene assigned.
- PhoE_crn[e]_cplx -> PhoE_crn[p]_cplx. CRNtex_PhoE[e]_B, no gene assigned.
- PhoE_crn[p]_cplx_R -> PhoE_crn[e]_cplx_R. CRNtex_PhoE[e]_F, no gene assigned.
- OmpF_crn[e]_cplx -> OmpF_crn[p]_cplx. CRNtex_OmpF[e]_B, no gene assigned.
- OmpF_crn[p]_cplx_R -> OmpF_crn[e]_cplx_R. CRNtex_OmpF[e]_F, no gene assigned.
- OmpN_crn[e]_cplx -> OmpN_crn[p]_cplx. CRNtex_OmpN[e]_B, no gene assigned.
- OmpN_crn[p]_cplx_R -> OmpN_crn[e]_cplx_R. CRNtex_OmpN[e]_F, no gene assigned.
- OmpC_crn[e]_cplx -> OmpC_crn[p]_cplx. CRNtex_OmpC[e]_B, no gene assigned.
- OmpC_crn[p]_cplx_R -> OmpC_crn[e]_cplx_R. CRNtex_OmpC[e]_F, no gene assigned.
- CodB_csn[p]_cplx -> CodB_csn_cplx. CSNt2pp_CodB[p]_B, no gene assigned.
- PhoE_csn[e]_cplx -> PhoE_csn[p]_cplx. CSNtex_PhoE[e]_B, no gene assigned.
- PhoE_csn[p]_cplx_R -> PhoE_csn[e]_cplx_R. CSNtex_PhoE[e]_F, no gene assigned.
- OmpF_csn[e]_cplx -> OmpF_csn[p]_cplx. CSNtex_OmpF[e]_B, no gene assigned.
- OmpF_csn[p]_cplx_R -> OmpF_csn[e]_cplx_R. CSNtex_OmpF[e]_F, no gene assigned.
- OmpN_csn[e]_cplx -> OmpN_csn[p]_cplx. CSNtex_OmpN[e]_B, no gene assigned.
- OmpN_csn[p]_cplx_R -> OmpN_csn[e]_cplx_R. CSNtex_OmpN[e]_F, no gene assigned.
- OmpC_csn[e]_cplx -> OmpC_csn[p]_cplx. CSNtex_OmpC[e]_B, no gene assigned.
- OmpC_csn[p]_cplx_R -> OmpC_csn[e]_cplx_R. CSNtex_OmpC[e]_F, no gene assigned.
- ProV_ProW_ProX_ctbt[p]_cplx -> ProV_ProW_ProX_ctbt_cplx. CTBTabcpp_ProV_ProW_ProX[p]_B, no gene assigned.
- ProP_ctbt[p]_cplx -> ProP_ctbt_cplx. CTBTt2rpp_ProP[p]_B, no gene assigned.
- ProP_ctbt_cplx_R -> ProP_ctbt[p]_cplx_R. CTBTt2rpp_ProP[p]_F, no gene assigned.
- CueO_cu[p]_cplx -> CueO_cu2[p]_cplx. CU1Opp_CueO[p]_B, no gene assigned.
- CopA_mono_inact -> CopA_mono + DM_CopA_mono_ProtM_min_slack + DM_CopA_mono_ProtM_max_slack. CopA_DREC, no gene assigned.
- CopA_mono + ATP C10H12N5O13P3 + H2O + Cu+ -> CopA_cu_cplx. CU1abcpp_CopA_A, no gene assigned.
- CopA_cu_cplx -> CopA_cu[p]_cplx. CU1abcpp_CopA_B, no gene assigned.
- CopA_mono + DM_CopA_mono_ProtM_min_slack + 100000 DM_CopA_mono_ProtM_max_slack ->. DM_CopA_mono, no gene assigned.
- OmpC_cu2[e]_cplx -> OmpC_cu2[p]_cplx. CU2tex_OmpC[e]_B, no gene assigned.
- OmpC_cu2[p]_cplx_R -> OmpC_cu2[e]_cplx_R. CU2tex_OmpC[e]_F, no gene assigned.
- PhoE_cu2[e]_cplx -> PhoE_cu2[p]_cplx. CU2tex_PhoE[e]_B, no gene assigned.
- PhoE_cu2[p]_cplx_R -> PhoE_cu2[e]_cplx_R. CU2tex_PhoE[e]_F, no gene assigned.
- OmpF_cu2[e]_cplx -> OmpF_cu2[p]_cplx. CU2tex_OmpF[e]_B, no gene assigned.
- OmpF_cu2[p]_cplx_R -> OmpF_cu2[e]_cplx_R. CU2tex_OmpF[e]_F, no gene assigned.
- OmpN_cu2[e]_cplx -> OmpN_cu2[p]_cplx. CU2tex_OmpN[e]_B, no gene assigned.
- OmpN_cu2[p]_cplx_R -> OmpN_cu2[e]_cplx_R. CU2tex_OmpN[e]_F, no gene assigned.
- YgiE_cu2[p]_cplx -> YgiE_cu2_cplx. CU2tpp_YgiE[p]_B, no gene assigned.
- CusA_mono + CusB_mono + CusC_mono + CusF_mono -> CusC_CusF_CusB_CusA_cplx. CusC_CusF_CusB_CusA_cplx_FORM, no gene assigned.
- CusC_CusF_CusB_CusA_cu_cplx -> CusC_CusF_CusB_CusA_cu[e]_cplx. CUt3_CusC_CusF_CusB_CusA_B, no gene assigned.
- PhoE_cu[e]_cplx -> PhoE_cu[p]_cplx. CUtex_PhoE[e]_B, no gene assigned.